One subsystem of The Consensus Genome-Scale Metabolic Model of Yeast (hongzhonglu/digital_cell_course), a genome-scale metabolic model of Saccharomyces cerevisiae S288C: 6 reactions and 9 genes.

1. chitin synthase, EC 2.4.1.16
   UDP-N-acetyl-alpha-D-glucosamine → chitin + H+ + UDP  (cytoplasm)
   Genes: CHS3 [YBR023C] or CHS2 [YBR038W] or CHS1 [YNL192W]
   Evidence: PMID 16408321

2. [1,4-(N-Acetyl-beta-D-glucosaminyl)]n glycanohydrolase, EC 3.2.1.14
   chitin + H2O ⇌ N-Acetyl-D-glucosamine  (cytoplasm)
   Genes: CTS2 [YDR371W] or CTS1 [YLR286C]
   Note: added after new annotation (PR #142)

3. glucosamine-6-phosphate deaminase
   alpha-D-glucosamine 6-phosphate + H2O → ammonium + D-fructose 6-phosphate  (cytoplasm)
   Evidence: PMID 369615

4. N-acetylglucosamine-6-phosphate synthase, EC 2.3.1.4
   acetyl-CoA + alpha-D-glucosamine 6-phosphate → CoA + H+ + N-acetyl-D-glucosamine 6-phosphate  (cytoplasm)
   Genes: GNA1 [YFL017C]
   Evidence: PMID 9867860
   Note: alternative MetaNetX ID MNXR124394 (PR #220) | rxnDirection curated (PR #227)

5. NADH:ferricytochrome-b5 oxidoreductase, EC 1.6.2.2
   NADH + 2 Ferricytochrome b5 ⇌ H+ + NAD + 2 Ferrocytochrome b5  (endoplasmic reticulum membrane)
   Genes: CBR1 [YIL043C] or PGA3 [YML125C]
   Note: added after new annotation (PR #142)

6. NADH-cytochrome b5 reductase 1 (EC 1.6.2.2) (Microsomal cytochrome b reductase) (P35)
   NADH + 2 Ferricytochrome b5 ⇌ H+ + NAD + 2 Ferrocytochrome b5  (mitochondrion)
   Genes: CBR1 [YIL043C] or MCR1 [YKL150W] or PGA3 [YML125C]
   Note: added after new annotation (PR #142)

Subsystem: Amino sugar and nucleotide sugar metabolism